Pathway: Metabolic pathways - Staphylococcus lugdunensis HKU09-01 (part 6 of 6)
KEGG pathway slg01100
Organism: Staphylococcus lugdunensis HKU09-01 (Prokaryotes > Bacteria > Bacilli > Staphylococcus)
Projected from a reference pathway through KEGG orthologs, so not all of it need apply to this organism.

Further reactions
  sn-Glycerol 3-phosphate <=> Glycerone phosphate. sn-Glycerol 3-phosphate + FAD <=> Glycerone phosphate + FADH2 (R00848, EC 1.1.5.3). Catalysed by glycerol-3-phosphate dehydrogenase: SLGD_01591.
  sn-Glycerol 3-phosphate <=> 1-Acyl-sn-glycerol 3-phosphate. Acyl phosphate + sn-Glycerol 3-phosphate <=> 1-Acyl-sn-glycerol 3-phosphate + Orthophosphate (R12241, EC 2.3.1.275). Catalysed by acyl phosphate:glycerol-3-phosphate acyltransferase: SLGD_01546.
  1,2-Diacyl-sn-glycerol <=> Phosphatidate. ATP + 1,2-Diacyl-sn-glycerol <=> ADP + Phosphatidate (R02240, EC 2.7.1.107). Catalysed by diacylglycerol kinase (ATP): SLGD_01029.
  1,2-Diacyl-sn-glycerol <=> 3-D-Glucosyl-1,2-diacylglycerol. UDP-glucose + 1,2-Diacyl-sn-glycerol <=> UDP + 3-D-Glucosyl-1,2-diacylglycerol (R02689, EC 2.4.1.315). Catalysed by processive 1,2-diacylglycerol beta-glucosyltransferase: SLGD_01851.
  3-D-Glucosyl-1,2-diacylglycerol <=> Diglucosyldiacylglycerol. 3-D-Glucosyl-1,2-diacylglycerol + UDP-glucose <=> Diglucosyldiacylglycerol + UDP (R04377, EC 2.4.1.315). Catalysed by processive 1,2-diacylglycerol beta-glucosyltransferase: SLGD_01851.
  Diglucosyldiacylglycerol <=> Glycerophosphoglycoglycerolipid. Phosphatidylglycerol + Diglucosyldiacylglycerol <=> 1,2-Diacyl-sn-glycerol + Glycerophosphoglycoglycerolipid (R05081, EC 2.7.8.20). Catalysed by lipoteichoic acid synthase: SLGD_02116.
  alpha-Kojibiosyldiacylglycerol <=> Glycerophosphoglycoglycerolipid. Phosphatidylglycerol + alpha-Kojibiosyldiacylglycerol <=> 1,2-Diacyl-sn-glycerol + Glycerophosphoglycoglycerolipid (R10849, EC 2.7.8.20). Catalysed by lipoteichoic acid synthase: SLGD_02116.
  N-Acetyl-D-glucosamine 6-phosphate <=> D-Glucosamine 6-phosphate. N-Acetyl-D-glucosamine 6-phosphate + H2O <=> D-Glucosamine 6-phosphate + Acetate (R02059, EC 3.5.1.25). Catalysed by N-acetylglucosamine-6-phosphate deacetylase: SLGD_00263.
  N-Acetyl-D-glucosamine 6-phosphate <=> N-Acetyl-D-mannosamine 6-phosphate (R02087, EC 5.1.3.9). Catalysed by N-acylglucosamine-6-phosphate 2-epimerase: SLGD_00266.
  N-Acetyl-D-glucosamine 6-phosphate <=> N-Acetylmuramic acid 6-phosphate. (R)-Lactate + N-Acetyl-D-glucosamine 6-phosphate <=> N-Acetylmuramic acid 6-phosphate + H2O (R08555, EC 4.2.1.126). Catalysed by N-acetylmuramic acid 6-phosphate etherase: SLGD_00715.
  Globotriaosylceramide <=> Globoside. H2O + Globoside <=> N-Acetyl-D-galactosamine + Globotriaosylceramide (R05963, EC 3.2.1.52). Catalysed by hexosaminidase: SLGD_02573.
  GM3 <=> GM2. GM2 + H2O <=> GM3 + N-Acetyl-D-galactosamine (R06004, EC 3.2.1.52). Catalysed by hexosaminidase: SLGD_02573.
  CDP-diacylglycerol <=> Phosphatidylglycerophosphate. CDP-diacylglycerol + sn-Glycerol 3-phosphate <=> CMP + Phosphatidylglycerophosphate (R01801, EC 2.7.8.5). Catalysed by CDP-diacylglycerol---glycerol-3-phosphate 3-phosphatidyltransferase: SLGD_01611.
  Cardiolipin <=> Phosphatidylglycerol. 2 Phosphatidylglycerol <=> Cardiolipin + Glycerol (R07390, EC 2.7.8.-). Catalysed by cardiolipin synthase A/B: SLGD_00934, SLGD_01580.
  D-Glucose 6-phosphate <=> D-Glucose. ATP + D-Glucose <=> ADP + D-Glucose 6-phosphate (R00299, EC 2.7.1.2). Catalysed by glucokinase: SLGD_01368.
  D-Glucose 6-phosphate <=> D-Fructose 6-phosphate (R00771, EC 5.3.1.9). Catalysed by glucose-6-phosphate isomerase: SLGD_01896.
  D-Ornithine <=> 5-Amino-2-oxopentanoic acid. D-Ornithine + 2-Oxo acid <=> 5-Amino-2-oxopentanoic acid + D-Amino acid (R02459, EC 2.6.1.21). Catalysed by D-alanine transaminase: SLGD_01180.
  Lactosylceramide sulfate <=> Gangliotriaosylceramide-II3 sulfate. Gangliotriaosylceramide-II3 sulfate + H2O <=> Lactosylceramide sulfate + N-Acetyl-D-galactosamine (R12963, EC 3.2.1.52). Catalysed by hexosaminidase: SLGD_02573.
  Glutathione <=> Cys-Gly. Glutathione + H2O <=> Cys-Gly + L-Glutamate (R00494, EC 3.4.19.13). Catalysed by gamma-glutamyltranspeptidase / glutathione hydrolase: SLGD_00466.
  Cys-Gly <=> Glycine + L-Cysteine. Cys-Gly + H2O <=> L-Cysteine + Glycine (R00899, EC 3.4.11.1). Catalysed by leucyl aminopeptidase: SLGD_01917.
  Glutathione <=> (5-L-Glutamyl)-L-amino acid. Glutathione + L-Amino acid <=> Cys-Gly + (5-L-Glutamyl)-L-amino acid (R01262, EC 2.3.2.2). Catalysed by gamma-glutamyltranspeptidase / glutathione hydrolase: SLGD_00466.
  R-S-Glutathione <=> R-S-Cysteinylglycine. R-S-Glutathione + H2O <=> R-S-Cysteinylglycine + L-Glutamate (R03916, EC 2.3.2.2). Catalysed by gamma-glutamyltranspeptidase / glutathione hydrolase: SLGD_00466.
  R-S-Cysteinylglycine <=> S-Substituted L-cysteine. R-S-Cysteinylglycine + H2O <=> S-Substituted L-cysteine + Glycine (R04951, EC 3.4.11.1). Catalysed by leucyl aminopeptidase: SLGD_01917.
  Glutathione disulfide <=> Glutathione. Hydrogen peroxide + 2 Glutathione <=> Glutathione disulfide + 2 H2O (R00274, EC 1.11.1.9). Catalysed by glutathione peroxidase: SLGD_01586.
  Nitroalkane <=> Nitrite. Ethylnitronate + Oxygen + Reduced FMN <=> Acetaldehyde + Nitrite + FMN + H2O (R00025, EC 1.13.12.16). Catalysed by nitronate monooxygenase: SLGD_01952.
  4-Hydroxy-2-oxoglutarate <=> Glyoxylate. 4-Hydroxy-2-oxoglutarate <=> Pyruvate + Glyoxylate (R00470, EC 4.1.3.42). Catalysed by 2-dehydro-3-deoxyphosphogluconate aldolase / (4S)-4-hydroxy-2-oxoglutarate aldolase: SLGD_00134.
  L-Asparagine <=> L-Aspartate. L-Asparagine + H2O <=> L-Aspartate + Ammonia (R00485, EC 3.5.1.1). Catalysed by L-asparaginase: SLGD_01429.
  ITP <=> IMP. ITP + H2O <=> IMP + Diphosphate (R00720, EC 3.6.1.66). Catalysed by XTP/dITP diphosphohydrolase: SLGD_01731.
  ITP <=> IDP. ATP + IDP <=> ADP + ITP (R00722, EC 2.7.4.6). Catalysed by nucleoside-diphosphate kinase: SLGD_01438.
  Ethanol <=> Acetaldehyde. Ethanol + NAD+ <=> Acetaldehyde + NADH + H+ (R00754, EC 1.1.1.1). Catalysed by alcohol dehydrogenase, propanol-preferring: SLGD_02225.
  D-Sorbitol <=> D-Fructose. D-Sorbitol + NAD+ <=> D-Fructose + NADH + H+ (R00875, EC 1.1.1.14). Catalysed by L-iditol 2-dehydrogenase: SLGD_02536.
  D-Ribose <=> D-Ribose 5-phosphate. ATP + D-Ribose <=> ADP + D-Ribose 5-phosphate (R01051, EC 2.7.1.15). Catalysed by ribokinase: SLGD_00292.
  ADP-ribose <=> D-Ribose 5-phosphate. ADP-ribose + H2O <=> AMP + D-Ribose 5-phosphate (R01054, EC 3.6.1.13, 3.6.1.-). Catalysed by ADP-ribose diphosphatase: SLGD_01413.
  Butanoylphosphate <=> Butanoyl-CoA. Butanoyl-CoA + Orthophosphate <=> CoA + Butanoylphosphate (R01174, EC 2.3.1.19). Catalysed by phosphate butyryltransferase: SLGD_01396.
  O-Acetyl-L-homoserine <=> L-Homocysteine. O-Acetyl-L-homoserine + Hydrogen sulfide <=> L-Homocysteine + Acetate (R01287, EC 2.5.1.49). Catalysed by O-acetylhomoserine (thiol)-lyase: SLGD_00524.
  2-Oxosuccinamate <=> Oxaloacetate. 2-Oxosuccinamate + H2O <=> Oxaloacetate + Ammonia (R00348, EC 3.5.1.3). Catalysed by omega-amidase: SLGD_00987.
  Acyl-[acyl-carrier protein] <=> trans-2,3-Dehydroacyl-[acyl-carrier protein]. Acyl-[acyl-carrier protein] + NADP+ <=> trans-2,3-Dehydroacyl-[acyl-carrier protein] + NADPH + H+ (R01404, EC 1.3.1.10). Catalysed by enoyl-[acyl-carrier protein] reductase I: SLGD_01858.
  Deoxycytidine <=> dCMP. ATP + Deoxycytidine <=> ADP + dCMP (R01666, EC 2.7.1.74). Catalysed by deoxyadenosine/deoxycytidine kinase: SLGD_02327.
  (R)-S-Lactoylglutathione <=> (R)-Lactate. (R)-S-Lactoylglutathione + H2O <=> Glutathione + (R)-Lactate (R01736, EC 3.1.2.6). Catalysed by hydroxyacylglutathione hydrolase: SLGD_01370.
  O-Acetyl-L-homoserine <=> L-Homoserine. Acetyl-CoA + L-Homoserine <=> CoA + O-Acetyl-L-homoserine (R01776, EC 2.3.1.31). Catalysed by homoserine O-acetyltransferase/O-succinyltransferase: SLGD_02557.
  O-Acetyl-L-homoserine <=> L-Homocysteine. O-Acetyl-L-homoserine + Thiosulfate + Thioredoxin + H+ <=> L-Homocysteine + Sulfite + Thioredoxin disulfide + Acetate (R02026). Catalysed by cystathionine gamma-synthase: SLGD_02500; O-acetylhomoserine (thiol)-lyase: SLGD_00524.
  Imidazole-4-acetaldehyde <=> Imidazole-4-acetate. Imidazole-4-acetaldehyde + NAD+ + H2O <=> Imidazole-4-acetate + NADH + H+ (R04065, EC 1.2.1.3). Catalysed by aldehyde dehydrogenase (NAD+): SLGD_00479, SLGD_00902.
  Nicotinamide-beta-riboside <=> Nicotinamide. Nicotinamide-beta-riboside + Orthophosphate <=> Nicotinamide + alpha-D-Ribose 1-phosphate (R02294, EC 2.4.2.1). Catalysed by purine-nucleoside phosphorylase: SLGD_00877.
  Nicotinamide D-ribonucleotide <=> NAD+. ATP + Nicotinamide D-ribonucleotide <=> Diphosphate + NAD+ (R00137, EC 2.7.7.18). Catalysed by nicotinate-nucleotide adenylyltransferase: SLGD_01321.
  Deoxycytidine <=> Deoxyuridine. Deoxycytidine + H2O <=> Deoxyuridine + Ammonia (R02485, EC 3.5.4.5). Catalysed by cytidine deaminase: SLGD_01347.
  Deoxyuridine <=> dUMP. ATP + Deoxyuridine <=> ADP + dUMP (R02099, EC 2.7.1.21). Catalysed by thymidine kinase: SLGD_00905.
  Deoxyuridine <=> Uracil. Deoxyuridine + Orthophosphate <=> Uracil + 2-Deoxy-D-ribose 1-phosphate (R02484, EC 2.4.2.2, 2.4.2.1). Catalysed by pyrimidine-nucleoside phosphorylase: SLGD_00879; purine-nucleoside phosphorylase: SLGD_00877.
  beta-D-Fructose 6-phosphate <=> alpha-D-Glucose 6-phosphate. alpha-D-Glucose 6-phosphate <=> beta-D-Fructose 6-phosphate (R02740, EC 5.3.1.9). Catalysed by glucose-6-phosphate isomerase: SLGD_01896.
  2-Deoxy-D-ribose 1-phosphate <=> 2-Deoxy-D-ribose 5-phosphate (R02749, EC 5.4.2.7). Catalysed by phosphopentomutase: SLGD_00880.
  2-Deoxy-D-ribose 5-phosphate <=> D-Glyceraldehyde 3-phosphate. 2-Deoxy-D-ribose 5-phosphate <=> D-Glyceraldehyde 3-phosphate + Acetaldehyde (R01066, EC 4.1.2.4). Catalysed by deoxyribose-phosphate aldolase: SLGD_00878.
  2-Deoxy-D-ribose 5-phosphate <=> Deoxyribose. 2-Deoxy-D-ribose 5-phosphate + ADP <=> Deoxyribose + ATP (R02750, EC 2.7.1.15). Catalysed by ribokinase: SLGD_00292.
  3-Oxoacyl-[acyl-carrier protein] <=> (3R)-3-Hydroxyacyl-[acyl-carrier protein]. (3R)-3-Hydroxyacyl-[acyl-carrier protein] + NADP+ <=> 3-Oxoacyl-[acyl-carrier protein] + NADPH + H+ (R02767, EC 1.1.1.100). Catalysed by 3-oxoacyl-[acyl-carrier protein] reductase: SLGD_00216, SLGD_00219, SLGD_00349, SLGD_01614, SLGD_01675.
  (3R)-3-Hydroxyacyl-[acyl-carrier protein] <=> trans-2,3-Dehydroacyl-[acyl-carrier protein]. (3R)-3-Hydroxyacyl-[acyl-carrier protein] <=> trans-2,3-Dehydroacyl-[acyl-carrier protein] + H2O (R10208, EC 4.2.1.59). Catalysed by 3-hydroxyacyl-[acyl-carrier-protein] dehydratase: SLGD_00924.
  UDP-N-acetylmuramoyl-L-alanine <=> UDP-N-acetylmuramoyl-L-alanyl-D-glutamate. ATP + UDP-N-acetylmuramoyl-L-alanine + D-Glutamate <=> ADP + Orthophosphate + UDP-N-acetylmuramoyl-L-alanyl-D-glutamate (R02783, EC 6.3.2.9). Catalysed by UDP-N-acetylmuramoylalanine--D-glutamate ligase: SLGD_01720.
  UDP-N-acetylmuramoyl-L-alanyl-D-glutamate <=> UDP-N-acetylmuramoyl-L-alanyl-gamma-D-glutamyl-L-lysine. ATP + UDP-N-acetylmuramoyl-L-alanyl-D-glutamate + L-Lysine <=> ADP + Orthophosphate + UDP-N-acetylmuramoyl-L-alanyl-gamma-D-glutamyl-L-lysine (R02786, EC 6.3.2.7). Catalysed by UDP-N-acetylmuramoyl-L-alanyl-D-glutamate-L-lysine ligase: SLGD_01850.
  UDP-N-acetylmuramoyl-L-alanyl-gamma-D-glutamyl-L-lysine <=> UDPMurNAc(oyl-L-Ala-D-gamma-Glu-L-Lys-D-Ala-D-Ala). ATP + UDP-N-acetylmuramoyl-L-alanyl-gamma-D-glutamyl-L-lysine + D-Alanyl-D-alanine <=> ADP + Orthophosphate + UDPMurNAc(oyl-L-Ala-D-gamma-Glu-L-Lys-D-Ala-D-Ala) (R04573, EC 6.3.2.10). Catalysed by UDP-N-acetylmuramoyl-tripeptide--D-alanyl-D-alanine ligase: SLGD_00940.
  UDPMurNAc(oyl-L-Ala-D-gamma-Glu-L-Lys-D-Ala-D-Ala) <=> MurAc(oyl-L-Ala-D-gamma-Glu-L-Lys-D-Ala-D-Ala)-diphospho-undecaprenol. UDPMurNAc(oyl-L-Ala-D-gamma-Glu-L-Lys-D-Ala-D-Ala) + di-trans,poly-cis-Undecaprenyl phosphate <=> UMP + MurAc(oyl-L-Ala-D-gamma-Glu-L-Lys-D-Ala-D-Ala)-diphospho-undecaprenol (R05629, EC 2.7.8.13). Catalysed by phospho-N-acetylmuramoyl-pentapeptide-transferase: SLGD_01721.
  MurAc(oyl-L-Ala-D-gamma-Glu-L-Lys-D-Ala-D-Ala)-diphospho-undecaprenol <=> Undecaprenyl-diphospho-N-acetylmuramoyl-(N-acetylglucosamine)-L-alanyl-gamma-D-glutamyl-L-lysyl-D-alanyl-D-alanine. MurAc(oyl-L-Ala-D-gamma-Glu-L-Lys-D-Ala-D-Ala)-diphospho-undecaprenol + UDP-N-acetyl-alpha-D-glucosamine <=> Undecaprenyl-diphospho-N-acetylmuramoyl-(N-acetylglucosamine)-L-alanyl-gamma-D-glutamyl-L-lysyl-D-alanyl-D-alanine + UDP (R05662, EC 2.4.1.227). Catalysed by UDP-N-acetylglucosamine--N-acetylmuramyl-(pentapeptide) pyrophosphoryl-undecaprenol N-acetylglucosamine transferase: SLGD_01511.
  Undecaprenyl-diphospho-N-acetylmuramoyl-(N-acetylglucosamine)-L-alanyl-gamma-D-glutamyl-L-lysyl-D-alanyl-D-alanine <=> Undecaprenyl-diphospho-N-acetylmuramoyl-(N-acetylglucosamine)-L-alanyl-D-isoglutaminyl-L-lysyl-D-alanyl-D-alanine. ATP + Undecaprenyl-diphospho-N-acetylmuramoyl-(N-acetylglucosamine)-L-alanyl-gamma-D-glutamyl-L-lysyl-D-alanyl-D-alanine + Ammonia <=> ADP + Orthophosphate + Undecaprenyl-diphospho-N-acetylmuramoyl-(N-acetylglucosamine)-L-alanyl-D-isoglutaminyl-L-lysyl-D-alanyl-D-alanine (R05030, EC 6.3.5.13). Catalysed by lipid II isoglutaminyl synthase (glutamine-hydrolysing): SLGD_01037; lipid II isoglutaminyl synthase (glutamine-hydrolysing): SLGD_01036.
  Undecaprenyl-diphospho-N-acetylmuramoyl-(N-acetylglucosamine)-L-alanyl-D-isoglutaminyl-L-lysyl-D-alanyl-D-alanine <=> Undecaprenyl-diphospho-N-acetylmuramoyl-(N-acetylglucosamine)-L-alanyl-D-isoglutaminyl-L-lysyl-(glycyl)-D-alanyl-D-alanine. Glycyl-tRNA(Gly) + Undecaprenyl-diphospho-N-acetylmuramoyl-(N-acetylglucosamine)-L-alanyl-D-isoglutaminyl-L-lysyl-D-alanyl-D-alanine <=> tRNA(Gly) + Undecaprenyl-diphospho-N-acetylmuramoyl-(N-acetylglucosamine)-L-alanyl-D-isoglutaminyl-L-lysyl-(glycyl)-D-alanyl-D-alanine (R08776, EC 2.3.2.16). Catalysed by peptidoglycan pentaglycine glycine transferase (the first glycine): SLGD_00762.
  Undecaprenyl-diphospho-N-acetylmuramoyl-(N-acetylglucosamine)-L-alanyl-D-isoglutaminyl-L-lysyl-(glycyl)-D-alanyl-D-alanine <=> Undecaprenyl-diphospho-N-acetylmuramoyl-(N-acetylglucosamine)-L-alanyl-D-isoglutaminyl-L-lysyl-(glycyl)3-D-alanyl-D-alanine. 2 Glycyl-tRNA(Gly) + Undecaprenyl-diphospho-N-acetylmuramoyl-(N-acetylglucosamine)-L-alanyl-D-isoglutaminyl-L-lysyl-(glycyl)-D-alanyl-D-alanine <=> 2 tRNA(Gly) + Undecaprenyl-diphospho-N-acetylmuramoyl-(N-acetylglucosamine)-L-alanyl-D-isoglutaminyl-L-lysyl-(glycyl)3-D-alanyl-D-alanine (R08777, EC 2.3.2.17). Catalysed by peptidoglycan pentaglycine glycine transferase (the second and third glycine): SLGD_01472.
  Undecaprenyl-diphospho-N-acetylmuramoyl-(N-acetylglucosamine)-L-alanyl-D-isoglutaminyl-L-lysyl-(glycyl)3-D-alanyl-D-alanine <=> Undecaprenyl-diphospho-N-acetylmuramoyl-(N-acetylglucosamine)-L-alanyl-D-isoglutaminyl-L-lysyl-(glycyl)5-D-alanyl-D-alanine. 2 Glycyl-tRNA(Gly) + Undecaprenyl-diphospho-N-acetylmuramoyl-(N-acetylglucosamine)-L-alanyl-D-isoglutaminyl-L-lysyl-(glycyl)3-D-alanyl-D-alanine <=> 2 tRNA(Gly) + Undecaprenyl-diphospho-N-acetylmuramoyl-(N-acetylglucosamine)-L-alanyl-D-isoglutaminyl-L-lysyl-(glycyl)5-D-alanyl-D-alanine (R08778, EC 2.3.2.18). Catalysed by peptidoglycan pentaglycine glycine transferase (the fourth and fifth glycine): SLGD_01473.
  Undecaprenyl-diphospho-N-acetylmuramoyl-(N-acetylglucosamine)-L-alanyl-gamma-D-glutamyl-L-lysyl-(L-alanyl)-D-alanyl-D-alanine <=> Undecaprenyl-diphospho-N-acetylmuramoyl-(N-acetylglucosamine)-L-alanyl-gamma-D-glutamyl-L-lysyl-(L-alanyl-L-alanyl)-D-alanyl-D-alanine. L-Alanyl-tRNA + Undecaprenyl-diphospho-N-acetylmuramoyl-(N-acetylglucosamine)-L-alanyl-gamma-D-glutamyl-L-lysyl-(L-alanyl)-D-alanyl-D-alanine <=> tRNA(Ala) + Undecaprenyl-diphospho-N-acetylmuramoyl-(N-acetylglucosamine)-L-alanyl-gamma-D-glutamyl-L-lysyl-(L-alanyl-L-alanyl)-D-alanyl-D-alanine (R08780, EC 2.3.2.-). Catalysed by alanine adding enzyme: SLGD_01647.
  XTP <=> Xanthosine 5'-phosphate. XTP + H2O <=> Xanthosine 5'-phosphate + Diphosphate (R02720, EC 3.6.1.66). Catalysed by XTP/dITP diphosphohydrolase: SLGD_01731.
  Pantetheine <=> Pantetheine 4'-phosphate. ATP + Pantetheine <=> ADP + Pantetheine 4'-phosphate (R02971, EC 2.7.1.33). Catalysed by type II pantothenate kinase: SLGD_00894.
  3-Mercaptolactate <=> Mercaptopyruvate. 3-Mercaptolactate + NAD+ <=> Mercaptopyruvate + NADH + H+ (R03104, EC 1.1.1.27). Catalysed by L-lactate dehydrogenase: SLGD_00048, SLGD_00459.
  UDP-N-acetylmuramoyl-L-alanine <=> UDP-N-acetylmuramate. ATP + UDP-N-acetylmuramate + L-Alanine <=> ADP + Orthophosphate + UDP-N-acetylmuramoyl-L-alanine (R03193, EC 6.3.2.8). Catalysed by UDP-N-acetylmuramate--alanine ligase: SLGD_01190.
  O-Acetyl-L-homoserine <=> L-Cystathionine. O-Acetyl-L-homoserine + L-Cysteine <=> L-Cystathionine + Acetate (R03217, EC 2.5.1.48). Catalysed by cystathionine gamma-synthase: SLGD_02500.
  4-Trimethylammoniobutanal <=> 4-Trimethylammoniobutanoate. 4-Trimethylammoniobutanal + NAD+ + H2O <=> 4-Trimethylammoniobutanoate + NADH + H+ (R03283, EC 1.2.1.3). Catalysed by aldehyde dehydrogenase (NAD+): SLGD_00479, SLGD_00902.
  2',3'-Cyclic AMP <=> 3'-AMP. 2',3'-Cyclic AMP + H2O <=> 3'-AMP (R03537, EC 3.1.4.16). Catalysed by 2',3'-cyclic-nucleotide 2'-phosphodiesterase / 3'-nucleotidase: SLGD_00530; 2',3'-cyclic-nucleotide 2'-phosphodiesterase: SLGD_01606.
  3'-AMP <=> Adenosine. 3'-AMP + H2O <=> Adenosine + Orthophosphate (R01562, EC 3.1.3.6). Catalysed by 2',3'-cyclic-nucleotide 2'-phosphodiesterase / 3'-nucleotidase: SLGD_00530.
  2',3'-Cyclic UMP <=> 3'-UMP. 2',3'-Cyclic UMP + H2O <=> 3'-UMP (R03538, EC 3.1.4.16). Catalysed by 2',3'-cyclic-nucleotide 2'-phosphodiesterase / 3'-nucleotidase: SLGD_00530; 2',3'-cyclic-nucleotide 2'-phosphodiesterase: SLGD_01606.
  3'-UMP <=> Uridine. 3'-UMP + H2O <=> Uridine + Orthophosphate (R01877, EC 3.1.3.6). Catalysed by 2',3'-cyclic-nucleotide 2'-phosphodiesterase / 3'-nucleotidase: SLGD_00530.
  Carbamate <=> Carbamoyl phosphate. ATP + Carbamate <=> ADP + Carbamoyl phosphate (R01395, EC 6.3.5.5). Catalysed by carbamoyl-phosphate synthase large subunit: SLGD_01701; carbamoyl-phosphate synthase small subunit: SLGD_01702.
  L-Selenocysteine <=> L-Alanine + Hydrogen selenide. L-Selenocysteine + Reduced acceptor <=> Hydrogen selenide + L-Alanine + Acceptor (R03599, EC 4.4.1.16). Catalysed by cysteine desulfurase / selenocysteine lyase: SLGD_01982.
  Phylloquinone <=> Phylloquinol. Phylloquinone + NADH + H+ <=> Phylloquinol + NAD+ (R03816, EC 1.6.5.2). Catalysed by NAD(P)H dehydrogenase (quinone): SLGD_00137.
  Glutaminyl-tRNA <=> L-Glutamyl-tRNA(Gln). Glutaminyl-tRNA + L-Glutamate + Orthophosphate + ADP <=> L-Glutamyl-tRNA(Gln) + L-Glutamine + ATP + H2O (R03905, EC 6.3.5.7). Catalysed by aspartyl-tRNA(Asn)/glutamyl-tRNA(Gln) amidotransferase subunit A: SLGD_01027; aspartyl-tRNA(Asn)/glutamyl-tRNA(Gln) amidotransferase subunit B: SLGD_01028; aspartyl-tRNA(Asn)/glutamyl-tRNA(Gln) amidotransferase subunit C: SLGD_01026.
  L-Glutamyl-tRNA(Gln) <=> L-Glutamate. ATP + L-Glutamate + tRNA(Gln) <=> AMP + Diphosphate + L-Glutamyl-tRNA(Gln) (R03651, EC 6.1.1.24). Catalysed by nondiscriminating glutamyl-tRNA synthetase: SLGD_02361.
  2',3'-Cyclic CMP <=> 3'-CMP. 2',3'-Cyclic CMP + H2O <=> 3'-CMP (R03929, EC 3.1.4.16). Catalysed by 2',3'-cyclic-nucleotide 2'-phosphodiesterase / 3'-nucleotidase: SLGD_00530; 2',3'-cyclic-nucleotide 2'-phosphodiesterase: SLGD_01606.
  3'-CMP <=> Cytidine. 3'-CMP + H2O <=> Cytidine + Orthophosphate (R02370, EC 3.1.3.6). Catalysed by 2',3'-cyclic-nucleotide 2'-phosphodiesterase / 3'-nucleotidase: SLGD_00530.
  Globoside <=> alpha-D-Galactosyl-(1->4)-beta-D-galactosyl-(1->4)-beta-D-glucosyl-(1<->1)-ceramide. alpha-D-Galactosyl-(1->4)-beta-D-galactosyl-(1->4)-beta-D-glucosyl-(1<->1)-ceramide + N-Acetyl-D-galactosamine <=> Globoside + H2O (R04184, EC 3.2.1.52). Catalysed by hexosaminidase: SLGD_02573.
  O-1-Alk-1-enyl-2-acyl-sn-glycero-3-phosphoethanolamine <=> 1-Alkenyl-2-acylglycerol. O-1-Alk-1-enyl-2-acyl-sn-glycero-3-phosphoethanolamine + H2O <=> 1-Alkenyl-2-acylglycerol + Ethanolamine phosphate (R07381, EC 3.1.4.3). Catalysed by phospholipase C: SLGD_00006.
  N-Acetyl-D-galactosaminyl-(N-acetylneuraminyl)-D-galactosyl-D-glucosylceramide <=> GM3. N-Acetyl-D-galactosaminyl-(N-acetylneuraminyl)-D-galactosyl-D-glucosylceramide + H2O <=> GM3 + N-Acetyl-D-galactosamine (R04586, EC 3.2.1.52). Catalysed by hexosaminidase: SLGD_02573.
  5-Hydroxyindoleacetaldehyde <=> 5-Hydroxyindoleacetate. 5-Hydroxyindoleacetaldehyde + NAD+ + H2O <=> 5-Hydroxyindoleacetate + H+ + NADH (R04903, EC 1.2.1.3). Catalysed by aldehyde dehydrogenase (NAD+): SLGD_00479, SLGD_00902.
  L-Selenocysteine <=> L-Selenocystathionine. O-Phosphorylhomoserine + L-Selenocysteine <=> L-Selenocystathionine + Orthophosphate (R04944, EC 2.5.1.48). Catalysed by cystathionine gamma-synthase: SLGD_02500.
  L-Selenocystathionine <=> Selenohomocysteine. L-Selenocystathionine + H2O <=> Selenohomocysteine + Ammonia + Pyruvate (R04941, EC 4.4.1.13). Catalysed by cysteine-S-conjugate beta-lyase: SLGD_02501; cysteine-S-conjugate beta-lyase: SLGD_00227.
  Selenohomocysteine <=> L-Selenomethionine. Selenohomocysteine + 5-Methyltetrahydropteroyltri-L-glutamate <=> L-Selenomethionine + Tetrahydropteroyltri-L-glutamate (R09365, EC 2.1.1.13, 2.1.1.14). Catalysed by 5-methyltetrahydropteroyltriglutamate--homocysteine methyltransferase: SLGD_02503; methionine synthase / methylenetetrahydrofolate reductase (NADH): SLGD_02502.
  L-Selenomethionine <=> Selenomethionyl-tRNA(Met). ATP + L-Selenomethionine + tRNA(Met) <=> AMP + Diphosphate + Selenomethionyl-tRNA(Met) (R04773, EC 6.1.1.10). Catalysed by methionyl-tRNA synthetase: SLGD_02418.
  L-Selenocysteine <=> L-Selenocystathionine. O-Succinyl-L-homoserine + L-Selenocysteine <=> L-Selenocystathionine + Succinate (R04946, EC 2.5.1.48). Catalysed by cystathionine gamma-synthase: SLGD_02500.
  GA2 <=> Lactosylceramide. GA2 + H2O <=> Lactosylceramide + N-Acetyl-D-galactosamine (R03492, EC 3.2.1.52). Catalysed by hexosaminidase: SLGD_02573.
  2',3'-Cyclic GMP <=> Guanosine 3'-phosphate. 2',3'-Cyclic GMP + H2O <=> Guanosine 3'-phosphate (R05135, EC 3.1.4.16). Catalysed by 2',3'-cyclic-nucleotide 2'-phosphodiesterase / 3'-nucleotidase: SLGD_00530; 2',3'-cyclic-nucleotide 2'-phosphodiesterase: SLGD_01606.
  Guanosine 3'-phosphate <=> Guanosine. Guanosine 3'-phosphate + H2O <=> Guanosine + Orthophosphate (R02148, EC 3.1.3.6). Catalysed by 2',3'-cyclic-nucleotide 2'-phosphodiesterase / 3'-nucleotidase: SLGD_00530.
  trans-3-Chloroacrylic acid <=> trans-3-Chloroallyl aldehyde. trans-3-Chloroallyl aldehyde + H2O <=> trans-3-Chloroacrylic acid + 2 H+ (R05237, EC 1.2.1.3). Catalysed by aldehyde dehydrogenase (NAD+): SLGD_00479, SLGD_00902.
  trans-3-Chloroallyl aldehyde <=> trans-3-Chloro-2-propene-1-ol. trans-3-Chloro-2-propene-1-ol + NAD+ <=> trans-3-Chloroallyl aldehyde + NADH + H+ (R05233, EC 1.1.1.1). Catalysed by alcohol dehydrogenase, propanol-preferring: SLGD_02225.
  cis-3-Chloroacrylic acid <=> cis-3-Chloroallyl aldehyde. cis-3-Chloroallyl aldehyde + H2O <=> cis-3-Chloroacrylic acid + 2 H+ (R05238, EC 1.2.1.3). Catalysed by aldehyde dehydrogenase (NAD+): SLGD_00479, SLGD_00902.
  cis-3-Chloroallyl aldehyde <=> cis-3-Chloro-2-propene-1-ol. cis-3-Chloro-2-propene-1-ol + NAD+ <=> cis-3-Chloroallyl aldehyde + NADH + H+ (R05234, EC 1.1.1.1). Catalysed by alcohol dehydrogenase, propanol-preferring: SLGD_02225.
  Chloroacetic acid <=> Chloroacetaldehyde. Chloroacetaldehyde + NAD+ + H2O <=> Chloroacetic acid + NADH + H+ (R05286, EC 1.2.1.3). Catalysed by aldehyde dehydrogenase (NAD+): SLGD_00479, SLGD_00902.
  4-Chlorocatechol <=> 5-Chloro-2-hydroxymuconic semialdehyde. 4-Chlorocatechol + Oxygen <=> 5-Chloro-2-hydroxymuconic semialdehyde (R05406, EC 1.13.11.2). Catalysed by catechol 2,3-dioxygenase: SLGD_00480, SLGD_01709.
  L-Allothreonine <=> Glycine. L-Allothreonine <=> Glycine + Acetaldehyde (R06171, EC 4.1.2.48). Catalysed by threonine aldolase: SLGD_01581.
  (R)-Lipoate <=> Lipoyl-AMP. ATP + (R)-Lipoate <=> Diphosphate + Lipoyl-AMP (R07770, EC 6.3.1.20). Catalysed by lipoate---protein ligase: SLGD_00254, SLGD_01841.
  Propan-2-ol <=> Acetone. Propan-2-ol + NAD+ <=> Acetone + NADH + H+ (R10703, EC 1.1.1.-). Catalysed by alcohol dehydrogenase: SLGD_00455.
  (S)-2-Aminobutanoate <=> 2-Oxobutanoate. (S)-2-Aminobutanoate + 2-Oxoglutarate <=> 2-Oxobutanoate + L-Glutamate (R10991, EC 2.6.1.42). Catalysed by branched-chain amino acid aminotransferase: SLGD_02332.
  (R)-Lipoate <=> Enzyme N6-(lipoyl)lysine. ATP + (R)-Lipoate + [Lipoyl-carrier protein]-L-lysine <=> Protein N6-(lipoyl)lysine + AMP + Diphosphate (R11143, EC 6.3.1.20). Catalysed by lipoate---protein ligase: SLGD_00254, SLGD_01841.
  Acyl-[acyl-carrier protein] <=> Acyl phosphate. Acyl-[acyl-carrier protein] + Orthophosphate <=> Acyl phosphate + Acyl-carrier protein (R12240, EC 2.3.1.274). Catalysed by phosphate acyltransferase: SLGD_01677.
  (R)-Lipoate <=> Lipoylprotein. ATP + (R)-Lipoate + Glycine cleavage system H <=> Lipoylprotein + AMP + Diphosphate (R12433, EC 6.3.1.20). Catalysed by lipoate---protein ligase: SLGD_00254, SLGD_01841.
  Dihydrolipoate <=> Dihydrolipoyl-AMP. ATP + Dihydrolipoate <=> Dihydrolipoyl-AMP + Diphosphate (R12434). Catalysed by lipoate---protein ligase: SLGD_00254, SLGD_01841.
  Acyl-[acyl-carrier protein] + Malonyl-[acyl-carrier protein] <=> 3-Oxoacyl-[acyl-carrier protein] + CO2 + Acyl-carrier protein (R02768, EC 2.3.1.179). Catalysed by 3-oxoacyl-[acyl-carrier-protein] synthase II: SLGD_01881.

Other genes on the map
  SLGD_00914: ATP synthase A chain [K02108]
  SLGD_00916: ATP synthase B chain [K02109]
  SLGD_00915: ATP synthase C chain [K02110]
  SLGD_00918: ATP synthase alpha chain [K02111; EC 7.1.2.2, 7.2.2.1]
  SLGD_00920: ATP synthase beta chain [K02112; EC 7.1.2.2, 7.2.2.1]
  SLGD_00917: ATP synthase delta chain [K02113]
  SLGD_00921: ATP synthase epsilon chain [K02114]
  SLGD_00919: ATP synthase gamma chain [K02115]
  SLGD_00265: Glucosamine-6-phosphate deaminase [K02564; EC 3.5.99.6]
  SLGD_01918: NADH dehydrogenase [K03885; EC 1.6.5.9]
  SLGD_01055: Monofunctional biosynthetic peptidoglycan transglycosylase [K04478; EC 2.4.99.28]
  SLGD_01455: Multimodular transpeptidase-transglycosylase/Penicillin-binding protein 1A/1B (PBP1) [K05366; EC 2.4.99.28, 3.4.16.4]
  SLGD_00166: penicillin binding protein 4 [K07258; EC 3.4.16.4]
  SLGD_02182: D-alanyl-D-alanine carboxypeptidase/Penicillin binding protein PBP4 [K07258; EC 3.4.16.4]
  SLGD_00427: N-succinyldiaminopimelate aminotransferase [K08969; EC 2.6.1.117]
  SLGD_01201: Multimodular transpeptidase-transglycosylase [K12551; EC 2.4.99.28]
  SLGD_01722: Cell division protein FtsI/Peptidoglycan synthetase [K12552; EC 3.4.-.-]
  SLGD_01363: Cell division protein FtsI [Peptidoglycan synthetase]/Penicillin binding protein transpeptidase [K12553; EC 3.4.-.-]
  SLGD_00121: hypothetical protein [K16937; EC 1.8.5.2]

Modules complete in this genome
  Valine/isoleucine biosynthesis, pyruvate => valine / 2-oxobutanoate => isoleucine (M00019)
  Cysteine biosynthesis, serine => cysteine (M00021)
  Shikimate pathway, phosphoenolpyruvate + erythrose-4P => chorismate (M00022)
  Tryptophan biosynthesis, chorismate => tryptophan (M00023)
  Riboflavin biosynthesis, plants and bacteria, GTP => riboflavin/FMN/FAD (M00125)
  Tetrahydrofolate biosynthesis, GTP => THF (M00126)
  C10-C20 isoprenoid biosynthesis, bacteria (M00364)
  De novo purine biosynthesis, PRPP + glutamine => IMP (M00048)
  Adenine ribonucleotide biosynthesis, IMP => ADP,ATP (M00049)
  Guanine ribonucleotide biosynthesis, IMP => GDP,GTP (M00050)
  Pyrimidine ribonucleotide biosynthesis, UMP => UDP/UTP,CDP/CTP (M00052)
  Deoxyribonucleotide biosynthesis, ADP/GDP/CDP/UDP => dATP/dGTP/dCTP/dUTP (M00053)
  beta-Oxidation, acyl-CoA synthesis (M00086)
  C1-unit interconversion, prokaryotes (M00140)
  Formaldehyde assimilation, ribulose monophosphate pathway (M00345)
  Citrate cycle, first carbon oxidation, oxaloacetate => 2-oxoglutarate (M00010)
  Citrate cycle, second carbon oxidation, 2-oxoglutarate => oxaloacetate (M00011)
  Glycolysis, core module involving three-carbon compounds (M00002)
  Gluconeogenesis, oxaloacetate => fructose-6P (M00003)
  Pentose phosphate pathway (Pentose phosphate cycle) (M00004)
  PRPP biosynthesis, ribose-5P => PRPP (M00005)
  Pentose phosphate pathway, oxidative phase, glucose-6P => ribulose-5P (M00006)
  Glycolysis (Embden-Meyerhof pathway), glucose => pyruvate (M00001)
  Menaquinone biosynthesis, chorismate (+ polyprenyl-PP) => menaquinol (M00116)
  Pentose phosphate pathway, non-oxidative phase, fructose-6P => ribose-5P (M00007)
  Citrate cycle (TCA cycle, Krebs cycle) (M00009)
  Methionine biosynthesis, aspartate => homoserine => methionine (M00017)
  Threonine biosynthesis, aspartate => homoserine => threonine (M00018)
  Coenzyme A biosynthesis, pantothenate => CoA (M00120)
  Assimilatory sulfate reduction, sulfate => H2S (M00176)
  UDP-Glc biosynthesis, Glc => UDP-Glc (M00549)
  Ascorbate degradation, ascorbate => D-xylulose-5P (M00550)
  Betaine biosynthesis, choline => betaine (M00555)
  Glycine cleavage system (M00621)
  Cytochrome aa3-600 menaquinol oxidase (M00416)
  Isoleucine biosynthesis, threonine => 2-oxobutanoate => isoleucine (M00570)
  F-type ATPase, prokaryotes and chloroplasts (M00157)
  Phosphate acetyltransferase-acetate kinase pathway, acetyl-CoA => acetate (M00579)
  Pentose phosphate pathway, archaea, fructose-6P => ribose-5P (M00580)
  Leucine biosynthesis, 2-oxoisovalerate => 2-oxoisocaproate (M00432)
  Fatty acid biosynthesis, initiation (M00082)
  Fatty acid biosynthesis, elongation (M00083)
  Pyruvate oxidation, pyruvate => acetyl-CoA (M00307)
  Lipoic acid biosynthesis, animals and bacteria, octanoyl-ACP => dihydrolipoyl-H => dihydrolipoyl-E2 (M00883)
  Molybdenum cofactor biosynthesis, GTP => molybdenum cofactor (M00880)
  UDP-L-FucNAc biosynthesis, UDP-GlcNAc => UDP-L-FucNAc (M00923)
  Proline degradation, proline => glutamate (M00970)
  Heme biosynthesis, bacteria, glutamyl-tRNA => coproporphyrin III => heme (M00926)
  UDP-GlcNAc biosynthesis, prokaryotes, Fru-6P => UDP-GlcNAc (M00909)
  Pyridoxal phosphate biosynthesis, R5P + glyceraldehyde-3P + glutamine => pyridoxal-P (M00916)
  Thiamine salvage pathway, HMP/HET => TMP (M00899)
  UDP-MurNAc biosynthesis, Fru-6P => UDP-MurNAc (M00995)
  PreQ1 biosynthesis, GTP => 7-Aminomethyl-7-deazaguanine (M00988)
  UDP-ManNAcA biosynthesis, UDP-GlcNAc => UDP-ManNAcA (M01014)
  Staphyloxanthin biosynthesis, bacteria, farnesyl-PP => staphyloxanthin (M01038)

Related pathways
  Glycolysis / Gluconeogenesis; Citrate cycle (TCA cycle); Pentose phosphate pathway; Pentose and glucuronate interconversions; Fructose and mannose metabolism; Galactose metabolism; Ascorbate and aldarate metabolism; Fatty acid biosynthesis; Fatty acid degradation; Mycolic acid biosynthesis; Ubiquinone and other terpenoid-quinone biosynthesis; Oxidative phosphorylation; Arginine biosynthesis; Purine metabolism; Pyrimidine metabolism; Alanine, aspartate and glutamate metabolism; Glycine, serine and threonine metabolism; Monobactam biosynthesis; Cysteine and methionine metabolism; Valine, leucine and isoleucine degradation; Valine, leucine and isoleucine biosynthesis; Lysine biosynthesis; Lysine degradation; Arginine and proline metabolism; Histidine metabolism; Tyrosine metabolism; Phenylalanine metabolism; Benzoate degradation; Tryptophan metabolism; Phenylalanine, tyrosine and tryptophan biosynthesis; Novobiocin biosynthesis; beta-Alanine metabolism; Taurine and hypotaurine metabolism; Selenocompound metabolism; Cyanoamino acid metabolism; D-Amino acid metabolism; Glutathione metabolism; Starch and sucrose metabolism; Other glycan degradation; Amino sugar and nucleotide sugar metabolism; Streptomycin biosynthesis; Biosynthesis of various nucleotide sugars; O-Antigen repeat unit biosynthesis; Exopolysaccharide biosynthesis; Peptidoglycan biosynthesis; Teichoic acid biosynthesis; Glycerolipid metabolism; Inositol phosphate metabolism; Glycerophospholipid metabolism; Sphingolipid metabolism; Pyruvate metabolism; Dioxin degradation; Xylene degradation; Chloroalkane and chloroalkene degradation; Naphthalene degradation; Glyoxylate and dicarboxylate metabolism; Propanoate metabolism; Butanoate metabolism; C5-Branched dibasic acid metabolism; One carbon pool by folate; Methane metabolism; Carbon fixation by Calvin cycle; Other carbon fixation pathways; Thiamine metabolism; Riboflavin metabolism; Vitamin B6 metabolism; Nicotinate and nicotinamide metabolism; Pantothenate and CoA biosynthesis; Biotin metabolism; Lipoic acid metabolism; Folate biosynthesis; Porphyrin metabolism; Terpenoid backbone biosynthesis; Carotenoid biosynthesis; Nitrogen metabolism; Sulfur metabolism; Biosynthesis of various other secondary metabolites; Biosynthesis of various plant secondary metabolites; Biosynthesis of siderophore group nonribosomal peptides
